Cardiolipin Biosynthesis CL(18:0/22:6(4Z,7Z,10Z,13Z,16Z,19Z)/16:0/14:0) (SMP0651518)

Organism: Rattus norvegicus
Category: Metabolite Pathway / Metabolic
Propagated by homology from SMP0213638

Summary:
Cardiolipin (CL) is an important component of the inner mitochondrial membrane where it constitutes about 20% of the total lipid composition. It is essential for the optimal function of numerous enzymes that are involved in mitochondrial energy metabolism (Wikipedia). Cardiolipin biosynthesis occurs mainly in the mitochondria, but there also exists an alternative synthesis route for CDP-diacylglycerol that takes place in the endoplasmic reticulum. This second route may supplement this pathway. All membrane-localized enzymes are coloured dark green in the image. First, dihydroxyacetone phosphate (or glycerone phosphate) from glycolysis is used by the cytosolic enzyme glycerol-3-phosphate dehydrogenase [NAD(+)] to synthesize sn-glycerol 3-phosphate. Second, the mitochondrial outer membrane enzyme glycerol-3-phosphate acyltransferase esterifies an acyl-group to the sn-1 position of sn-glycerol 3-phosphate to form 1-acyl-sn-glycerol 3-phosphate (lysophosphatidic acid or LPA). Third, the enzyme 1-acyl-sn-glycerol-3-phosphate acyltransferase converts LPA into phosphatidic acid (PA or 1,2-diacyl-sn-glycerol 3-phosphate) by esterifying an acyl-group to the sn-2 position of the glycerol backbone. PA is then transferred to the inner mitochondrial membrane to continue cardiolipin synthesis. Fourth, magnesium-dependent phosphatidate cytidylyltransferase catalyzes the conversion of PA into CDP-diacylglycerol. Fifth, CDP-diacylglycerol--glycerol-3-phosphate 3-phosphatidyltransferase synthesizes phosphatidylglycerophosphate (PGP). Sixth, phosphatidylglycerophosphatase and protein-tyrosine phosphatase dephosphorylates PGP to form phosphatidylglycerol (PG). Last, cardiolipin synthase catalyzes the synthesis of cardiolipin by transferring a phosphatidyl group from a second CDP-diacylglycerol to PG. It requires a divalent metal cation cofactor.

References:
PMID 15057822, PMID 22673903, PMID 15489334, PMID 15632090